# Cardiolipin Biosynthesis CL(14:0/i-14:0/i-22:0/23:0) (SMP0203292)

Organism: Homo sapiens
Category: Metabolite Pathway / Metabolic

## Summary
Cardiolipin (CL) is an important component of the inner mitochondrial membrane where it constitutes about 20% of the total lipid composition. It is essential for the optimal function of numerous enzymes that are involved in mitochondrial energy metabolism (Wikipedia). Cardiolipin biosynthesis occurs mainly in the mitochondria, but there also exists an alternative synthesis route for CDP-diacylglycerol that takes place in the endoplasmic reticulum. This second route may supplement this pathway. All membrane-localized enzymes are coloured dark green in the image. First, dihydroxyacetone phosphate (or glycerone phosphate) from glycolysis is used by the cytosolic enzyme glycerol-3-phosphate dehydrogenase [NAD(+)] to synthesize sn-glycerol 3-phosphate. Second, the mitochondrial outer membrane enzyme glycerol-3-phosphate acyltransferase esterifies an acyl-group to the sn-1 position of sn-glycerol 3-phosphate to form 1-acyl-sn-glycerol 3-phosphate (lysophosphatidic acid or LPA). Third, the enzyme 1-acyl-sn-glycerol-3-phosphate acyltransferase converts LPA into phosphatidic acid (PA or 1,2-diacyl-sn-glycerol 3-phosphate) by esterifying an acyl-group to the sn-2 position of the glycerol backbone. PA is then transferred to the inner mitochondrial membrane to continue cardiolipin synthesis. Fourth, magnesium-dependent phosphatidate cytidylyltransferase catalyzes the conversion of PA into CDP-diacylglycerol. Fifth, CDP-diacylglycerol--glycerol-3-phosphate 3-phosphatidyltransferase synthesizes phosphatidylglycerophosphate (PGP). Sixth, phosphatidylglycerophosphatase and protein-tyrosine phosphatase dephosphorylates PGP to form phosphatidylglycerol (PG). Last, cardiolipin synthase catalyzes the synthesis of cardiolipin by transferring a phosphatidyl group from a second CDP-diacylglycerol to PG. It requires a divalent metal cation cofactor.

## References
PMID 16678169, PMID 21173190, PMID 22409430, PMID 18238778, PMID 16460752, PMID 24549054, PMID 7772607, PMID 14702039, PMID 17974005